KBase model GCF_001606025.1: Histidine metabolism
Organism: Psychrobacter alimentarius
15 reactions and 21 genes.
The model file names no subsystems; reactions are grouped by the subsystem or pathway that their identifiers have in BiGG, VMH, KEGG or MetaCyc, so a group may be only a fragment of its pathway.

- 2-Oxoglutarate + L-histidinol-phosphate ⇌ L-Glutamate + imidazole acetol-phosphate in the cytosol. 5-Amino-2-oxopentanoate:2-oxoglutarate aminotransferase (EC 2.6.1.9), encoded by hisC [A3K91_RS12230] and hisC [A3K91_RS05920]. KEGG R03243.
- L-Glutamate + Formamide → H2O + N-Formimino-L-glutamate in the cytosol. N-Formimino-L-glutamate formiminohydrolase (EC 3.5.3.8), encoded by hutG [A3K91_RS10765]. KEGG R02285.
- ATP + PRPP → PPi + H+ + Phosphoribosyl-ATP in the cytosol. 1-(5-phospho-D-ribosyl)-ATP:diphosphate phospho-alpha-D-ribosyl-transferase (EC 2.4.2.17), encoded by hisG [A3K91_RS12240] or A3K91_RS03765. KEGG R01071.
- H2O + Phosphoribosyl-ATP → PPi + 2 H+ + Phosphoribosyl-AMP in the cytosol. Phosphoribosyl-ATP pyrophosphohydrolase (EC 3.6.1.31), encoded by hisIE [A3K91_RS12795]. KEGG R04035.
- H2O + Phosphoribosyl-AMP ⇌ phosphoribosylformiminoaicar-phosphate in the cytosol. 1-(5-phospho-D-ribosyl)-AMP 1,6-hydrolase (EC 3.5.4.19), encoded by hisIE [A3K91_RS12795]. KEGG R04037.
- H+ + phosphoribosylformiminoaicar-phosphate ⇌ phosphoribulosylformimino-AICAR-phosphate in the cytosol. N-(5'-Phospho-D-ribosylformimino)-5-amino-1- (5''-phospho-D-ribosyl)-4-imidazolecarboxamide ketol-isomerase (EC 5.3.1.16), encoded by hisA [A3K91_RS13525]. KEGG R04640.
- L-Glutamine + phosphoribulosylformimino-AICAR-phosphate → L-Glutamate + 2 H+ + D-erythro-imidazol-glycerol-phosphate + AICAR in the cytosol. Imidazole-glycerol-3-phosphate synthase (EC 2.4.2.-, 4.1.3.-, 4.3.2.10), encoded by hisH [A3K91_RS13615] and hisF [A3K91_RS13240]. KEGG R04558.
- D-erythro-imidazol-glycerol-phosphate → H2O + imidazole acetol-phosphate in the cytosol. D-erythro-1-(Imidazol-4-yl)glycerol 3-phosphate hydro-lyase (EC 4.2.1.19), encoded by hisB [A3K91_RS13620]. KEGG R03457.
- H2O + H+ + 4-Imidazolone-5-propanoate → N-Formimino-L-glutamate in the cytosol. 4-imidazolone-5-propanoate amidohydrolase (EC 3.5.2.7), encoded by hutI [A3K91_RS10770]. KEGG R02288.
- H2O + NAD + Imidazole acetaldehyde → NADH + 2 H+ + 4-Imidazoleacetate in the cytosol. Imidazole acetaldehyde:NAD+ oxidoreductase (EC 1.2.1.3), encoded by A3K91_RS05970 and A3K91_RS10130 and A3K91_RS05295 and A3K91_RS07725 and exaC [A3K91_RS10330] and A3K91_RS08135 and A3K91_RS06195 and A3K91_RS10080. KEGG R04065.
- H+ + 4-Imidazolone-5-propanoate ⇌ H2O + Urocanate in the cytosol. 4,5-Dihydro-4-oxo-5-imidazolepropanoate hydro-lyase (EC 4.2.1.49), encoded by hutU [A3K91_RS10750]. KEGG R02914.
- H2O + L-histidinol-phosphate → Phosphate + L-Histidinol in the cytosol. L-Histidinol-phosphate phosphohydrolase (EC 3.1.3.15), no gene assigned. KEGG R03013.
- NAD + L-Histidinol ⇌ NADH + H+ + L-Histidinal in the cytosol. L-Histidinol:NAD+ oxidoreductase (EC 1.1.1.23), encoded by hisD [A3K91_RS12235]. KEGG R03012.
- H2O + NAD + L-Histidinal → NADH + 2 H+ + L-Histidine in the cytosol. L-Histidinal:NAD+ oxidoreductase (EC 1.1.1.23), encoded by hisD [A3K91_RS12235]. KEGG R01163.
- L-Histidine → NH3 + Urocanate in the cytosol. L-histidine ammonia-lyase (urocanate-forming) (EC 4.3.1.3), encoded by hutH [A3K91_RS10760]. KEGG R01168.

Genes: hisC, hutH, hisG, A3K91_RS03765, hisD, hisIE, hisA, hutI, hisH, hisF, A3K91_RS05970, A3K91_RS10130, A3K91_RS05295, A3K91_RS07725, exaC, A3K91_RS08135, A3K91_RS06195, A3K91_RS10080, hutG, hutU, hisB